Histidine metabolism in Arabidopsis thaliana
Subsystem of Model Exported from COBRA Toolbox (emilpaulitz/PCM), a genome-scale metabolic model of Arabidopsis thaliana. It holds 10 reactions and 14 genes.

reaction | equation | compartment | EC | gene rule | PMID
1-(5-phospho-D-ribosyl)-ATP:diphosphate phospho-alpha-D-ribosyl-transferase | Diphosphate, Pyrophosphate + 1-(5-Phospho-D-ribosyl)-ATP <=> Adenosine 5-triphosphate + 6 H+, proton + 5-Phosphoribosyl 1-pyrophosphate | chloroplast | 2.4.2.17 | LOC115697248 | -
L-histidinol:NAD+ oxidoreductase | NAD+ + L-histidinol <=> NADH + H+, proton + L-histidinal | chloroplast | 1.1.1.23 | LOC115714346 or lcl_NC_044373.1_prot_XP_030498879.1_1403 or lcl_NC_044373.1_prot_XP_030498880.1_1404 | -
5-Amino-2-oxopentanoate:2-oxoglutarate aminotransferase | alpha-Ketoglutarate, 2-Oxoglutarate + H+, proton + L-Histidinol phosphate <=> Glutamate + 3-(Imidazol-4-yl)-2-oxopropyl phosphate | chloroplast | 2.6.1.9 | LOC115716691 or lcl_NC_044374.1_prot_XP_030501409.1_1681 | -
L-histidinal:NAD+ oxidoreductase | H2O, water + NAD+ + L-histidinal => NADH + H+, proton + L-Histidine | chloroplast | 1.1.1.23 | LOC115714346 or lcl_NC_044373.1_prot_XP_030498879.1_1403 or lcl_NC_044373.1_prot_XP_030498880.1_1404 | -
L-histidinol-phosphate phosphohydrolase | H2O, water + L-Histidinol phosphate => Orthophosphate + 2 H+, proton + L-histidinol | chloroplast | 3.1.3.15 | - | -
D-erythro-1-(Imidazol-4-yl)glycerol 3-phosphate hydro-lyase | D-erythro-1-(Imidazol-4-yl)glycerol 3-phosphate => H2O, water + 3-(Imidazol-4-yl)-2-oxopropyl phosphate | chloroplast | 4.2.1.19 | LOC115722787 or lcl_NC_044376.1_prot_XP_030507973.1_1708 | -
Phosphoribosyl-ATP pyrophosphohydrolase | H2O, water + 1-(5-Phospho-D-ribosyl)-ATP => Diphosphate, Pyrophosphate + 3 H+, proton + Phosphoribosyl-AMP | chloroplast | 3.6.1.31 | LOC115709272 | -
1-(5-phospho-D-ribosyl)-AMP 1,6-hydrolase | H2O, water + Phosphoribosyl-AMP => 5-(5-Phospho-D-ribosylaminoformimino)-1-(5-phosphoribosyl)-imidazole-4-carboxamide | chloroplast | 3.5.4.19 | LOC115709272 | -
N-(5'-phospho-D-ribosylformimino)-5-amino-1- (5''-phospho-D-ribosyl)-4-imidazolecarboxamide ketol-isomerase; | 5-(5-Phospho-D-ribosylaminoformimino)-1-(5-phosphoribosyl)-imidazole-4-carboxamide => N-(5'-Phospho-D-1'-ribulosylformimino)-5-amino-1-(5''-phospho-D-ribosyl)-4-imidazolecarboxamide | chloroplast | 5.3.1.16 | LOC115699249 or lcl_NC_044379.1_prot_XP_030482419.1_204 or lcl_NC_044379.1_prot_XP_030482420.1_205 or lcl_NC_044379.1_prot_XP_030482421.1_206 | -
5-[(5-phospho-1-deoxy-D-ribulos-1-ylamino)methylideneamino]-1-(5-phospho-beta-D-ribosyl)imidazole-4-carboxamide D-erythro-1-(imidazol-4-yl)glycerol 3-phosphate-lyase (L-glutamine-hydrolysing; 5-amino-1-(5-phospho-beta-D-ribosyl)imidazole-4-carboxamide-forming) | Glutamine + N-(5'-Phospho-D-1'-ribulosylformimino)-5-amino-1-(5''-phospho-D-ribosyl)-4-imidazolecarboxamide => Glutamate + 3 H+, proton + D-erythro-1-(Imidazol-4-yl)glycerol 3-phosphate + 5-amino-1-(5-phospho-D-ribosyl)imidazole-4-carboxamide | chloroplast | 4.3.2.10 | lcl_NC_044377.1_prot_XP_030511116.1_1068 | -

Genes: LOC115697248, LOC115714346, lcl_NC_044373.1_prot_XP_030498879.1_1403, lcl_NC_044373.1_prot_XP_030498880.1_1404, LOC115716691, lcl_NC_044374.1_prot_XP_030501409.1_1681, LOC115722787, lcl_NC_044376.1_prot_XP_030507973.1_1708, LOC115709272, lcl_NC_044377.1_prot_XP_030511116.1_1068, LOC115699249, lcl_NC_044379.1_prot_XP_030482419.1_204, lcl_NC_044379.1_prot_XP_030482420.1_205, lcl_NC_044379.1_prot_XP_030482421.1_206